Drug metabolism in Salmonella enterica subsp enterica serovar Agona str 11 A 05
Subsystem of AGORA2 Salmonella enterica subsp enterica serovar Agona str 11 A 05, a genome-scale metabolic model of Salmonella enterica subsp enterica serovar Agona str 11 A 05, version 2.01. It holds 11 reactions and 2 genes.

1. 5-aminosalicylic acid acetylation
   5-Aminosalicylic Acid (Mesalamine) + Acetyl-CoA => N-Acetyl-5-Aminosalicylic Acid + CoA  (cytosol)
   Genes: 1265643.3.3126_48.peg

2. Chloramphenicol Microbiota nitroreduction, periplasmatic
   Chloramphenicol [periplasm] + H+ [cytosol] + NADPH [cytosol] <=> H2O [cytosol] + NADP+ [cytosol] + Nitrosochloramphenicol [periplasm]

3. Cytochrome Cbb3 oxidase (Ubiquinol), periplasmatic
   4 H+ [cytosol] + 0.5 O2 [cytosol] + Ubiquinol-8 [cytosol] => H2O [cytosol] + 4 H+ [periplasm] + Ubiquinone-8 [cytosol]

4. Clonazepam Microbiota nitroreduction, periplasmatic
   Clonazepam [periplasm] + 3 H+ [cytosol] + 3 NADPH [cytosol] <=> 7-Aminoclonazepam [periplasm] + 2 H2O [cytosol] + 3 NADP+ [cytosol]

5. Cytosine Deaminase (5-Fluorocytosine)
   5-Fluorocytosine + H2O + H+ => 5-Fluorouracil + Ammonium  (cytosol)
   Genes: 1265643.3.2521.peg

6. H+/K+ Gastric/Non-Gastric P-ATPase And ABC ATPase, periplasmatic, EC 3.6.3.10, 3.6.3.12
   ATP [cytosol] + H2O [cytosol] + potassium [periplasm] => ADP [cytosol] + H+ [periplasm] + potassium [cytosol] + phosphate [cytosol]

7. 5-aminosalicylic acid acetylation
   Acetyl-CoA + Isoniazid <=> N-Acetylisoniazid + CoA  (cytosol)
   Genes: 1265643.3.3126_48.peg

8. Nitrazepam Microbiota nitroreduction, periplasmatic
   3 H+ [periplasm] + 3 NADPH [cytosol] + Nitrazepam, Benzalin, Neozepam [periplasm] <=> 7-Amino Nitrozepam [periplasm] + 2 H2O [periplasm] + 3 NADP+ [cytosol]

9. Selenate reductase (2-demethylmenaquinone), periplasmatic
   2-Demethylmenaquinol 8 [cytosol] + selenate [periplasm] => 2-Demethylmenaquinone 8 [cytosol] + H2O [periplasm] + selenite [periplasm]

10. Selenate reductase (Menaquinol), periplasmatic
   Menaquinol 8 [cytosol] + selenate [periplasm] => H2O [periplasm] + Menaquinone 8 [cytosol] + selenite [periplasm]

11. NAD(P) transhydrogenase, periplasmatic, EC 1.6.1.1
   2 H+ [periplasm] + NADH [cytosol] + NADP+ [cytosol] => 2 H+ [cytosol] + NAD+ [cytosol] + NADPH [cytosol]